Arginine and proline metabolism in an organism or community that the file does not name
Subsystem of bin31.mdl (vicru93/Community-scale-metabolic-modelling-in-AD), a genome-scale metabolic model of an organism or community that the file does not name. It holds 20 reactions and 24 genes.
The model file names no subsystems; reactions are grouped by the subsystem or pathway that their identifiers have in BiGG, VMH, KEGG or MetaCyc, so a group may be only a fragment of its pathway.

1. carbamoyl-phosphate:N2-succinyl-L-ornithine carbamoyltransferase (rxn14372_c0), EC 2.1.3.11
   H+ + Carbamoylphosphate + N2-Succinyl-L-ornithine → Phosphate + N-Succinyl-L-citrulline  (cytosol)
   Genes: bin31_SPAdes_re-assembly_contigs.fa_assembly.RAST.CDS.669 and bin31_SPAdes_re-assembly_contigs.fa_assembly.RAST.CDS.669_mRNA

2. L-Arginine iminohydrolase (rxn00395_c0), EC 3.5.3.6
   H2O + L-Arginine → NH3 + Citrulline  (cytosol)
   Genes: bin31_SPAdes_re-assembly_contigs.fa_assembly.RAST.CDS.1156 and bin31_SPAdes_re-assembly_contigs.fa_assembly.RAST.CDS.1156_mRNA

3. N-acetyl-L-citrulline amidohydrolase (rxn15972_c0), EC 3.5.1.16
   H2O + N-Acetyl-L-citrulline ⇌ Acetate + Citrulline  (cytosol)
   Genes: bin31_SPAdes_re-assembly_contigs.fa_assembly.RAST.CDS.1468 and bin31_SPAdes_re-assembly_contigs.fa_assembly.RAST.CDS.1468_mRNA

4. N2-Acetyl-L-ornithine amidohydrolase (rxn00469_c0), EC 3.5.1.14, 3.5.1.16
   H2O + N-Acetylornithine ⇌ Acetate + Ornithine  (cytosol)
   Genes: bin31_SPAdes_re-assembly_contigs.fa_assembly.RAST.CDS.1468 and bin31_SPAdes_re-assembly_contigs.fa_assembly.RAST.CDS.1468_mRNA

5. L-Ornithine:2-oxo-acid aminotransferase (rxn00467_c0), EC 2.6.1.13
   2-Oxoglutarate + Ornithine ⇌ L-Glutamate + L-Glutamate5-semialdehyde  (cytosol)
   Genes: bin31_SPAdes_re-assembly_contigs.fa_assembly.RAST.CDS.2316_mRNA and bin31_SPAdes_re-assembly_contigs.fa_assembly.RAST.CDS.2316

6. Acetyl-CoA:L-glutamate N-acetyltransferase (rxn00192_c0), EC 2.3.1.1
   Acetyl-CoA + L-Glutamate → CoA + H+ + N-Acetyl-L-glutamate  (cytosol)
   Genes: bin31_SPAdes_re-assembly_contigs.fa_assembly.RAST.CDS.2345 and bin31_SPAdes_re-assembly_contigs.fa_assembly.RAST.CDS.1638 and bin31_SPAdes_re-assembly_contigs.fa_assembly.RAST.CDS.2345_mRNA and bin31_SPAdes_re-assembly_contigs.fa_assembly.RAST.CDS.1638_mRNA

7. ATP:N-acetyl-L-glutamate 5-phosphotransferase (rxn01917_c0), EC 2.7.2.8
   ATP + N-Acetyl-L-glutamate → ADP + n-acetylglutamyl-phosphate  (cytosol)

8. N-acetyl-L-glutamate-5-semialdehyde:NADP+ 5-oxidoreductase (phosphrylating) (rxn02465_c0), EC 1.2.1.38
   NADPH + H+ + n-acetylglutamyl-phosphate → NADP + Phosphate + 2-Acetamido-5-oxopentanoate  (cytosol)
   Genes: bin31_SPAdes_re-assembly_contigs.fa_assembly.RAST.CDS.671 and bin31_SPAdes_re-assembly_contigs.fa_assembly.RAST.CDS.671_mRNA

9. N2-Acetyl-L-ornithine:2-oxoglutarate aminotransferase (rxn01637_c0), EC 2.6.1.11
   L-Glutamate + 2-Acetamido-5-oxopentanoate → 2-Oxoglutarate + N-Acetylornithine  (cytosol)

10. L-Glutamate 5-semialdehyde:NAD+ oxidoreductase (rxn00183_c0), EC 1.2.1.88, 1.5.1.12
   H2O + NAD + L-Glutamate5-semialdehyde → NADH + L-Glutamate + 2 H+  (cytosol)
   Genes: (bin31_SPAdes_re-assembly_contigs.fa_assembly.RAST.CDS.1840_mRNA and bin31_SPAdes_re-assembly_contigs.fa_assembly.RAST.CDS.1840) or bin31_SPAdes_re-assembly_contigs.fa_assembly.RAST.CDS.1840

11. L-glutamate 5-semialdehyde dehydratase (spontaneous) (rxn02374_c0)
   L-Glutamate5-semialdehyde → H2O + H+ + 1-Pyrroline-5-carboxylate  (cytosol)

12. L-Proline:NAD+ 5-oxidoreductase (rxn00929_c0), EC 1.5.1.2
   NADH + 2 H+ + 1-Pyrroline-5-carboxylate → NAD + L-Proline  (cytosol)

13. L-ornithine carboxy-lyase (putrescine-forming) (rxn00470_c0), EC 4.1.1.17
   Ornithine + H+ → CO2 + Putrescine  (cytosol)

14. Carbamoyl-phosphate:L-ornithine carbamoyltransferase (rxn01019_c0), EC 2.1.3.3
   Ornithine + Carbamoylphosphate → Phosphate + H+ + Citrulline  (cytosol)

15. L-arginine carboxy-lyase (agmatine-forming) (rxn00405_c0), EC 4.1.1.19
   L-Arginine + H+ → CO2 + Agmatine  (cytosol)
   Genes: bin31_SPAdes_re-assembly_contigs.fa_assembly.RAST.CDS.163_mRNA and bin31_SPAdes_re-assembly_contigs.fa_assembly.RAST.CDS.163

16. Agmatine amidinohydrolase (rxn00858_c0), EC 3.5.3.11
   H2O + Agmatine → Urea + Putrescine  (cytosol)
   Genes: bin31_SPAdes_re-assembly_contigs.fa_assembly.RAST.CDS.1024_mRNA and bin31_SPAdes_re-assembly_contigs.fa_assembly.RAST.CDS.1024

17. L-Arginine amidinohydrolase (rxn00394_c0), EC 3.5.3.1
   H2O + L-Arginine → Ornithine + Urea  (cytosol)
   Genes: bin31_SPAdes_re-assembly_contigs.fa_assembly.RAST.CDS.1927_mRNA and bin31_SPAdes_re-assembly_contigs.fa_assembly.RAST.CDS.1927

18. 4-Aminobutyraldehyde:NAD+ oxidoreductase (rxn01459_c0), EC 1.2.1.3
   H2O + NADP + 4-Aminobutanal → NADPH + 2 H+ + GABA  (cytosol)
   Genes: bin31_SPAdes_re-assembly_contigs.fa_assembly.RAST.CDS.1493_mRNA and bin31_SPAdes_re-assembly_contigs.fa_assembly.RAST.CDS.1493

19. 4-aminobutanal:NAD+ 1-oxidoreductase (rxn01851_c0), EC 1.2.1.19, 1.2.1.-, 1.2.1.3
   H2O + NAD + 4-Aminobutanal → NADH + 2 H+ + GABA  (cytosol)
   Genes: bin31_SPAdes_re-assembly_contigs.fa_assembly.RAST.CDS.1493_mRNA and bin31_SPAdes_re-assembly_contigs.fa_assembly.RAST.CDS.1493

20. rxn05129 (rxn05129_c0)
   Phosphocreatine → Phosphate + Creatinine  (cytosol)